# Cardiolipin Biosynthesis CL(i-13:0/a-15:0/18:2(9Z,11Z)/a-17:0) (SMP0055589, PW056506)

Organism: Homo sapiens
Category: Metabolite Pathway / Disease

## Description
Cardiolipin (CL) is an important component of the inner mitochondrial membrane where it constitutes about 20% of the total lipid composition. It is essential for the optimal function of numerous enzymes that are involved in mitochondrial energy metabolism. (Wikipedia) Cardiolipin biosynthesis occurs mainly in the mitochondria, but there also exists an alternative synthesis route for CDP-diacylglycerol that takes place in the endoplasmic reticulum. This second route may supplement this pathway. All membrane-localized enzymes are coloured dark green in the image. First, dihydroxyacetone phosphate (or glycerone phosphate) from glycolysis is used by the cytosolic enzyme glycerol-3-phosphate dehydrogenase [NAD(+)] to synthesize sn-glycerol 3-phosphate. Second, the mitochondrial outer membrane enzyme glycerol-3-phosphate acyltransferase esterifies an acyl-group to the sn-1 position of sn-glycerol 3-phosphate to form 1-acyl-sn-glycerol 3-phosphate (lysophosphatidic acid or LPA). Third, the enzyme 1-acyl-sn-glycerol-3-phosphate acyltransferase converts LPA into phosphatidic acid (PA or 1,2-diacyl-sn-glycerol 3-phosphate) by esterifying an acyl-group to the sn-2 position of the glycerol backbone. PA is then transferred to the inner mitochondrial membrane to continue cardiolipin synthesis. Fourth, magnesium-dependent phosphatidate cytidylyltransferase catalyzes the conversion of PA into CDP-diacylglycerol. Fifth, CDP-diacylglycerol--glycerol-3-phosphate 3-phosphatidyltransferase synthesizes phosphatidylglycerophosphate (PGP). Sixth, phosphatidylglycerophosphatase and protein-tyrosine phosphatase dephosphorylates PGP to form phosphatidylglycerol (PG). Last, cardiolipin synthase catalyzes the synthesis of cardiolipin by transferring a phosphatidyl group from a second CDP-diacylglycerol to PG. It requires a divalent metal cation cofactor. Newly synthesized cardiolipins undergo remodeling, a process carried out by the enzyme tafazzin. A mutated tafazzin gene disrupts this post-synthetic remodeling and causes Barth syndrome (BTHS), an X-linked human disease (PMID: 16973164). BTHS patients seem to lack acyl specificity and consequently, many potential cardiolipin species can exist (PMID: 16226238).

## Steps
1. NADH + Dihydroxyacetone phosphate + Hydrogen Ion => NAD + Glycerol 3-phosphate; catalyst: Glycerol-3-phosphate dehydrogenase [NAD(+)], cytoplasmic (GPD1)
2. Isotridecanoyl-CoA + Glycerol 3-phosphate => Coenzyme A + LPA(i-13:0/0:0); catalyst: Glycerol-3-phosphate acyltransferase 1, mitochondrial (GPAM)
3. LPA(i-13:0/0:0) + Anteisopentadecanoyl-CoA => Coenzyme A + PA(i-13:0/a-15:0); catalyst: 1-acyl-sn-glycerol-3-phosphate acyltransferase epsilon (AGPAT5)
4. Cytidine triphosphate + PA(i-13:0/a-15:0) => CDP-DG(i-13:0/a-15:0) + Pyrophosphate; catalyst: Phosphatidate cytidylyltransferase 2 (CDS2); EC 2.7.7.41
5. CDP-DG(i-13:0/a-15:0) + Glycerol 3-phosphate => PGP(i-13:0/a-15:0) + Cytidine monophosphate; catalyst: CDP-diacylglycerol--glycerol-3-phosphate 3-phosphatidyltransferase, mitochondrial (PGS1); EC 2.7.8.5
6. PGP(i-13:0/a-15:0) + Water => PG(i-13:0/a-15:0) + Phosphate; catalyst: Phosphatidylglycerophosphatase and protein-tyrosine phosphatase 1 (PTPMT1)
7. PG(i-13:0/a-15:0) + CDP-DG(18:2(9Z,11Z)/a-17:0) => Cytidine monophosphate + CL(i-13:0/a-15:0/18:2(9Z,11Z)/a-17:0); catalyst: Cardiolipin synthase (CRLS1)

## Linked pathways
Glycolysis via Dihydroxyacetone phosphate

## Proteins
Phosphatidate cytidylyltransferase 2 (CDS2, O95674); Cardiolipin synthase (CRLS1, Q9UJA2); CDP-diacylglycerol--glycerol-3-phosphate 3-phosphatidyltransferase, mitochondrial (PGS1, Q32NB8); Glycerol-3-phosphate acyltransferase 1, mitochondrial (GPAM, Q9HCL2); Glycerol-3-phosphate dehydrogenase [NAD(+)], cytoplasmic (GPD1, P21695); Phosphatidylglycerophosphatase and protein-tyrosine phosphatase 1 (PTPMT1, Q8WUK0); 1-acyl-sn-glycerol-3-phosphate acyltransferase epsilon (AGPAT5, Q9NUQ2)

## Metabolites
Anteisopentadecanoyl-CoA; CDP-DG(18:2(9Z,11Z)/a-17:0); CDP-DG(i-13:0/a-15:0); CL(i-13:0/a-15:0/18:2(9Z,11Z)/a-17:0); Coenzyme A; Cytidine monophosphate; Cytidine triphosphate; Dihydroxyacetone phosphate; Glycerol 3-phosphate; Hydrogen Ion; Isotridecanoyl-CoA; LPA(i-13:0/0:0); NAD; NADH; PA(i-13:0/a-15:0); PG(i-13:0/a-15:0); PGP(i-13:0/a-15:0); Phosphate; Pyrophosphate; Water

## References
PMID 16678169, PMID 21173190, PMID 22409430, PMID 18238778, PMID 16460752, PMID 24549054, PMID 7772607, PMID 14702039, PMID 17974005